newmethylococcus (xinlia/BuildGEM): Monobactam biosynthesis
Organism: an organism or community that the file does not name
3 reactions and 2 genes.

1. L-aspartate-4-semialdehyde hydro-lyase [adding pyruvate and cyclizing; (2S,4S)-4-hydroxy-2,3,4,5-tetrahydrodipicolinate-forming], EC 4.3.3.7
   pyruvic acid + L-Aspartic 4-semialdehyde -> H2O + (2S,4S)-4-Hydroxy-2,3,4,5-tetrahydrodipicolinate;  (cytoplasm)
   Genes: MCA0671

2. 2,3,4,5-tetrahydrodipicolinate:NADP+ 4-oxidoreductase, EC 1.17.1.8
   Hydron + Reduced nicotinamide adenine dinucleotide phosphate + (2S,4S)-4-Hydroxy-2,3,4,5-tetrahydrodipicolinate; -> H2O + NADP+ + 2,3,4,5-Tetrahydrodipicolinate  (cytoplasm)
   Genes: MCA1854

3. 2,3,4,5-tetrahydrodipicolinate:NAD+ 4-oxidoreductase, EC 1.17.1.8
   Hydron + Reduced nicotinamide adenine dinucleotide + (2S,4S)-4-Hydroxy-2,3,4,5-tetrahydrodipicolinate; -> H2O + NAD+ + 2,3,4,5-Tetrahydrodipicolinate  (cytoplasm)
   Genes: MCA1854